One subsystem of Gut microbiome atlas model msp_0195, a genome-scale metabolic model of Desulfovibrio piger (metagenomic species pangenome msp_0195): 5 reactions.
The model file names no subsystems; reactions are grouped by the subsystem or pathway that their identifiers have in BiGG, VMH, KEGG or MetaCyc, so a group may be only a fragment of its pathway.

1. myo-Inositol 4-phosphate phosphahydrolase, EC 3.1.3.25
   H2O + Inositol 4-phosphate => Phosphate + H+ + L-Inositol  (cytosol)

2. D-myo-Inositol-1,3-bisphosphate 3-phosphohydrolase, EC 3.1.3.64
   H2O + Inositol 1,3-bisphosphate => Phosphate + H+ + Inositol 1-phosphate  (cytosol)

3. myo-Inositol 1-phosphate phosphahydrolase, EC 3.1.3.25
   H2O + Inositol 1-phosphate => Phosphate + H+ + L-Inositol  (cytosol)

4. myo-Inositol-hexakisphosphate 6-phosphohydrolase, EC 3.1.3.26, 3.1.3.62
   H2O + Phytate => Phosphate + H+ + Inositol 1,2,3,5,6-pentakisphosphate  (cytosol)

5. 1-Phosphatidyl-1D-myo-inositol 3-phosphate 3-phosphohydrolase, EC 3.1.3.64
   H2O + 1-Phosphatidyl-1D-myo-inositol 3-phosphate => Phosphate + H+ + 1-Phosphatidyl-myo-inositol  (cytosol)

Subsystem: Inositol phosphate metabolism